Organism: Paenibacillus lactis 154
Category: Metabolite Pathway / Metabolic
Propagated by homology from SMP0001054

Description
Phospholipids are membrane components in E. coli. The major phospholipids of E. coli are phosphatidylethanolamine, phosphatidylglycerol, and cardiolipin. All phospholipids contain sn-glycerol-3-phosphate esterified with fatty acids at the sn-1 and sn-2 positions. The reaction starts from a glycerone phosphate (dihydroxyacetone phosphate) produced in glycolysis. The glycerone phosphate is transformed into an sn-glycerol 3-phosphate (glycerol 3 phosphate) by NADPH-driven glycerol-3-phosphate dehydrogenase. sn-Glycerol 3-phosphate is transformed to a 1-acyl-sn-glycerol 3-phosphate (lysophosphatidic acid). This can be achieved by an sn-glycerol-3-phosphate acyltransferase that interacts either with a long-chain acyl-CoA or with an acyl-[acp]. The 1-acyl-sn-glycerol 3-phosphate is transformed into a 1,2-diacyl-sn-glycerol 3-phosphate (phosphatidic acid) through a 1-acylglycerol-3-phosphate O-acyltransferase. This compound is then converted into a CPD-diacylglycerol through a CTP phosphatidate cytididyltransferase. CPD-diacylglycerol can be transformed either into an L-1-phosphatidylserine or an L-1-phosphatidylglycerol-phosphate through a phosphatidylserine synthase or a phosphatidylglycerophosphate synthase, respectively. The L-1-phosphatidylserine transforms into L-1-phosphatidylethanolamine through a phosphatidylserine decarboxylase. On the other hand, L-1-phosphatidylglycerol-phosphate gets transformed into an L-1-phosphatidyl-glycerol through a phosphatidylglycerophosphatase. These 2 products combine to produce a cardiolipin and an ethanolamine. The L-1 phosphatidyl-glycerol can also interact with cardiolipin synthase resulting in a glycerol and a cardiolipin.

Pathway: Phospholipid Biosynthesis CL(14:0/16:0/19:0cycw7/14:0) (SMP0612542)